One subsystem of filtered-Reactions.tbl (DriesClose/Validation-PaRMMoSaHN), a genome-scale metabolic model of an organism or community that the file does not name: 4 reactions and 5 genes.

- 2-Oxoglutarate + L-Tryptophan ⇌ L-Glutamate + Indolepyruvate in the cytosol. L-Tryptophan:2-oxoglutarate aminotransferase (EC 2.6.1.1, 2.6.1.57, 2.6.1.27), encoded by EABAIN_00200 or EABAIN_00975 or EABAIN_10010.
- 2-Oxoglutarate + 5-Hydroxy-L-tryptophan ⇌ L-Glutamate + 5-Hydroxyindolepyruvate in the cytosol. 5-Hydroxy-L-tryptophan:2-oxoglutarate aminotransferase (EC 2.6.1.1, 2.6.1.57, 2.6.1.27), encoded by EABAIN_00200 or EABAIN_00975 or EABAIN_10010.
- Chorismate → Prephenate in the cytosol. Chorismate pyruvatemutase (EC 5.4.99.5), encoded by EABAIN_09510.
- NAD + Prephenate → CO2 + NADH + p-hydroxyphenylpyruvate in the cytosol. Prephenate:NAD+ oxidoreductase(decarboxylating) (EC 1.3.1.12), encoded by EABAIN_09525.

Genes: EABAIN_00200, EABAIN_00975, EABAIN_10010, EABAIN_09510, EABAIN_09525

Subsystem: L-tyrosine biosynthesis I